One subsystem of SRR9220275.asm1 (Gibbons-Lab/2021_microbiome_course_data), a genome-scale metabolic model of an organism or community that the file does not name: 34 reactions and 24 genes.
The model file names no subsystems; reactions are grouped by the subsystem or pathway that their identifiers have in BiGG, VMH, KEGG or MetaCyc, so a group may be only a fragment of its pathway.

reaction | equation | compartment | EC | gene rule | PMID
Acetylornithine deacetylase | N2-Acetyl-L-ornithine + H2O => Acetate + Ornithine | cytosol | 3.5.1.14, 3.5.1.16 | k141_43_96 or k141_83_29 | -
Ornithine carbamoyltransferase | Carbamoyl phosphate + Ornithine <=> L-Citrulline + H+ + Phosphate | cytosol | 2.1.3.3 | k141_71_8 or k141_84_5 or (k141_71_8 and k141_84_5) | -
Argininosuccinate synthase | L-Aspartate + ATP + L-Citrulline => AMP + N(omega)-(L-Arginino)succinate + H+ + Diphosphate | cytosol | 6.3.4.5 | k141_68_29 or k141_68_30 | -
Argininosuccinate lyase | N(omega)-(L-Arginino)succinate <=> L-Arginine + Fumarate | cytosol | 4.3.2.1 | k141_68_30 | -
L Arginine pyruvate transaminase | L-Arginine + Pyruvate <=> 2-Oxoarginine + L-Alanine | cytosol | 2.6.1.84 | k141_62_9 | -
Ornithine carbamoyltransferase  catabolic | L-Citrulline + H+ + Phosphate => Carbamoyl phosphate + Ornithine | cytosol | - | k141_71_8 | -
Ornithine Decarboxylase | H+ + Ornithine => CO2 + Putrescine | cytosol | 4.1.1.17 | k141_43_103 | -
Putrescine Transaminase | 2-Oxoglutarate + Putrescine => 4-Aminobutanal + L-Glutamate | cytosol | 2.6.1.29, 2.6.1.82 | k141_24_136 | -
Aminobutyraldehyde dehydrogenase | 4-Aminobutanal + H2O + NAD+ => 4-Aminobutanoate + 2 H+ + NADH | cytosol | 1.2.1.-, 1.2.1.19, 1.2.1.3 | k141_43_72 or k141_66_4 | -
4-aminobutyrate transaminase | 4-Aminobutanoate + 2-Oxoglutarate => L-Glutamate + Succinic semialdehyde | cytosol | 2.6.1.19 | k141_24_136 | -
N-acetylglutamate synthase | Acetyl-CoA + L-Glutamate => N-Acetyl-L-glutamate + CoA + H+ | cytosol | 2.3.1.1 | k141_71_28 | -
Acetylornithine transaminase | N2-Acetyl-L-ornithine + 2-Oxoglutarate <=> N-Acetyl-L-glutamate 5-semialdehyde + L-Glutamate | cytosol | 2.6.1.11 | k141_24_136 | -
N-acetyl-g-glutamyl-phosphate reductase | N-Acetyl-L-glutamate 5-semialdehyde + NADP+ + Phosphate <=> N-Acetyl-L-glutamyl 5-phosphate + H+ + NADPH | cytosol | 1.2.1.38 | - | -
N-acetylornithine deacetylase | N-Acetyl-L-glutamate 5-semialdehyde + H2O => Acetate + L-Glutamate 5-semialdehyde | cytosol | - | k141_83_29 | -
L-glutamate 5-semialdehyde dehydratase (spontaneous) | L-Glutamate 5-semialdehyde => 1-Pyrroline-5-carboxylate + H2O + H+ | cytosol | - | none (spontaneous) | -
Pyrroline-5-carboxylate reductase | 1-Pyrroline-5-carboxylate + 2 H+ + NADPH => NADP+ + L-Proline | cytosol | 1.5.1.2 | k141_34_62 or k141_4_3 | -
Pyrroline-5-carboxylate reductase(nadh) | 1-Pyrroline-5-carboxylate + 2 H+ + NADH => NAD+ + L-Proline | cytosol | 1.5.1.2, 1.5.99.8 | k141_34_62 or k141_4_3 | -
Ornithine transaminase | 2-Oxoglutarate + Ornithine <=> L-Glutamate 5-semialdehyde + L-Glutamate | cytosol | 2.6.1.13 | k141_24_136 | -
Glutamate 5-kinase | ATP + L-Glutamate => ADP + L-Glutamate 5-phosphate | cytosol | 2.7.2.11 | k141_34_36 or k141_34_37 | -
Glutamate-5-semialdehyde dehydrogenase | L-Glutamate 5-phosphate + H+ + NADPH => L-Glutamate 5-semialdehyde + NADP+ + Phosphate | cytosol | 1.2.1.41 | k141_34_36 | -
Glutamate 5 semialdehyde dehydrogenase | L-Glutamate 5-phosphate + H+ + NADH => L-Glutamate 5-semialdehyde + NAD+ + Phosphate | cytosol | 1.2.1.41 | k141_34_36 | -
Succinate-semialdehyde dehydrogenase (NAD) | H2O + NAD+ + Succinic semialdehyde => 2 H+ + NADH + Succinate | cytosol | 1.2.1.16, 1.2.1.24 | k141_39_123 or k141_66_4 or k141_66_43 or k141_83_72 | -
Succinate-semialdehyde dehydrogenase (NADP) | H2O + NADP+ + Succinic semialdehyde => 2 H+ + NADPH + Succinate | cytosol | 1.2.1.16, 1.2.1.79 | k141_43_72 or k141_66_4 or k141_66_43 or k141_83_72 | -
Carbamoyl-phosphate synthase (glutamine-hydrolysing) | 2 ATP + L-Glutamine + H2O + Bicarbonate => 2 ADP + Carbamoyl phosphate + L-Glutamate + 2 H+ + Phosphate | cytosol | 6.3.5.5 | k141_8_40 or k141_8_41 or k141_8_42 or k141_8_43 or (k141_8_42 and k141_8_43) | -
5-methylthioribose kinase | 5-Methylthio-D-ribose + ATP => 5-Methylthio-5-deoxy-D-ribose 1-phosphate + ADP + H+ | cytosol | 2.7.1.100 | - | -
5-methylthioribose-1-phosphate isomerase | 5-Methylthio-5-deoxy-D-ribose 1-phosphate <=> 5-Methylthio-5-deoxy-D-ribulose 1-phosphate | cytosol | 5.3.1.23 | - | -
5-Methylthio-5-deoxy-D-ribulose 1-phosphate dehydratase | 5-Methylthio-5-deoxy-D-ribulose 1-phosphate => 2,3-diketo-5-methylthio-1-phosphopentane + H2O | cytosol | 4.2.1.109 | - | -
L erythro 4 Hydroxyglutamate2 oxoglutarate aminotransferase | 2-Oxoglutarate + L erythro 4 Hydroxyglutamate => 4 Hydroxy 2 oxoglutarate + L-Glutamate | cytosol | 2.6.1.23 | k141_43_95 or k141_62_9 | -
L hydroxyproline reductase  NAD | L 1 Pyrroline 3 hydroxy 5 carboxylate + 2 H+ + NADH => Trans 4 Hydroxy L proline + NAD+ | cytosol | 1.5.1.12, 1.5.1.2 | k141_34_62 | -
L hydroxyproline reductase  NADP | L 1 Pyrroline 3 hydroxy 5 carboxylate + 2 H+ + NADPH <=> Trans 4 Hydroxy L proline + NADP+ | cytosol | 1.5.1.12, 1.5.1.2 | k141_34_62 or k141_4_3 | -
Trans-4-Hydroxy-L-proline:NAD+ 5-oxidoreductase Arginine and proline metabolism EC:1.5.1.2 | Trans 4 Hydroxy L proline + NAD+ <=> L 1 Pyrroline 3 hydroxy 5 carboxylate + 2 H+ + NADH | cytosol | 1.5.1.12, 1.5.1.2 | k141_4_3 | -
L-1-pyrroline-3-hydroxy-5-carboxylate dehydrogenase | L 1 Pyrroline 3 hydroxy 5 carboxylate + 2 H2O + NAD+ => L erythro 4 Hydroxyglutamate + H+ + NADH | cytosol | 1.2.1.88, 1.5.1.12 | - | -
PY5CCR | L 1 Pyrroline 3 hydroxy 5 carboxylate + NADH + 2 H+ => Trans 4 Hydroxy L proline + NAD+ | cytosol | - | k141_34_62 | -
PY5CCR2 | L 1 Pyrroline 3 hydroxy 5 carboxylate + NADPH + 2 H+ => Trans 4 Hydroxy L proline + NADP+ | cytosol | - | k141_34_62 | -

Subsystem: Arginine and proline metabolism